SRR9220613.asm1 (Gibbons-Lab/2021_microbiome_course_data): Alternate Carbon and Nitrogen source, D Amino acids Metabolism
Organism: an organism or community that the file does not name
9 reactions and 3 genes.
The model file names no subsystems; reactions are grouped by the subsystem or pathway that their identifiers have in BiGG, VMH, KEGG or MetaCyc, so a group may be only a fragment of its pathway.

1. D Amino acid dehydrogenase  val D
   Flavin adenine dinucleotide oxidized + H2O + D Valine + 2 H+ → 3-Methyl-2-oxobutanoate + Flavin adenine dinucleotide reduced + Ammonium  (cytosol)
   Genes: k141_18_264

2. D Amino acid dehydrogenase  arg D
   D-Arginine + Flavin adenine dinucleotide oxidized + H2O → 2-Oxoarginine + Flavin adenine dinucleotide reduced + Ammonium  (cytosol)
   Genes: k141_18_264

3. D Amino acid dehydrogenase  orn D
   Flavin adenine dinucleotide oxidized + H2O + D-Ornithine → 5-Amino-2-oxopentanoate + Flavin adenine dinucleotide reduced + Ammonium  (cytosol)
   Genes: k141_18_264

4. D Amino acid dehydrogenase  pro D
   Flavin adenine dinucleotide oxidized + D-Proline → 1-Pyrroline-2-carboxylate + Flavin adenine dinucleotide reduced  (cytosol)
   Genes: k141_18_264

5. Delta1 piperideine 2 carboxylate reductase
   1-Pyrroline-2-carboxylate + 2 H+ + Nicotinamide adenine dinucleotide phosphate - reduced → Nicotinamide adenine dinucleotide phosphate + L-Proline  (cytosol)
   Genes: k141_30_389

6. D Amino acid dehydrogenase  ser D
   Flavin adenine dinucleotide oxidized + H2O + D-Serine → Flavin adenine dinucleotide reduced + Hydroxypyruvate + Ammonium  (cytosol)
   Genes: k141_18_264

7. Cysteine racemase
   L-Cysteine ⇌ D-Cysteine  (cytosol)
   Genes: k141_30_60

8. Methionine racemase
   L-Methionine ⇌ D-Methionine  (cytosol)
   Genes: k141_30_60

9. D Amino acid dehydrogenase  D met
   Flavin adenine dinucleotide oxidized + H2O + D-Methionine → 2-keto-4-methylthiobutyrate + Flavin adenine dinucleotide reduced + Ammonium  (cytosol)
   Genes: k141_18_264